One subsystem of Path2Models BMID000000142797, a genome-scale metabolic model of Pectobacterium sp. (strain SCC3193): 1 reaction and 1 gene.
The model assigns no subsystems; reactions are grouped by the KEGG pathway of their KEGG reaction, so a group may be only a fragment of its pathway. Arrows are two-way because the pipeline did not curate directions.

1. FMNH2:NAD+ oxidoreductase, EC 1.5.1.-, 1.5.1.29, 1.5.1.39, 1.5.1.41, 1.5.1.42
   2 H(+) + NADH(2-) + flavin mononucleotide ⇌ FMNH2 + NAD(+)  (intracellular)
   Genes: W5S_4406

Subsystem: Biosynthesis of type II polyketide products